Valine, leucine and isoleucine biosynthesis in Tannerella forsythia 92A2
Subsystem of KBase model GCF_000238215.1, a genome-scale metabolic model of Tannerella forsythia 92A2. It holds 6 reactions and 4 genes.
The model file names no subsystems; reactions are grouped by the subsystem or pathway that their identifiers have in BiGG, VMH, KEGG or MetaCyc, so a group may be only a fragment of its pathway.

1. acetyl-CoA:3-methyl-2-oxobutanoate C-acetyltransferase (thioester-hydrolysing, carboxymethyl-forming), EC 2.3.3.13, 4.1.3.12
   H2O + Acetyl-CoA + 3-Methyl-2-oxobutanoate -> CoA + H+ + 2-Isopropylmalate  (cytosol)
   Genes: BFO_RS03625
   KEGG R01213

2. 2-Isopropylmalate hydro-lyase, EC 4.2.1.33
   2-Isopropylmalate <-> H2O + 2-Isopropylmaleate  (cytosol)
   Genes: leuD [BFO_RS03640] or leuC [BFO_RS03630] or (leuD [BFO_RS03640] and leuC [BFO_RS03630])
   KEGG R03968

3. 3-Isopropylmalate hydro-lyase, EC 4.2.1.33
   3-Isopropylmalate <-> H2O + 2-Isopropylmaleate  (cytosol)
   Genes: leuD [BFO_RS03640] or leuC [BFO_RS03630] or (leuD [BFO_RS03640] and leuC [BFO_RS03630])
   KEGG R04001

4. 3-Isopropylmalate:NAD+ oxidoreductase, EC 1.1.1.85
   NAD + 3-Isopropylmalate <-> NADH + H+ + 2-isopropyl-3-oxosuccinate  (cytosol)
   Genes: leuB [BFO_RS03650]
   KEGG R04426

5. pyruvate:2-oxobutanoate acetaldehydetransferase (decarboxylating), EC 2.2.1.6
   Pyruvate + H+ + 2-Oxobutyrate -> CO2 + 2-Aceto-2-hydroxybutanoate  (cytosol)
   KEGG R08648

6. (R)-2,3-Dihydroxy-3-methylpentanoate hydro-lyase, EC 4.2.1.9
   2,3-Dihydroxy-3-methylvalerate -> H2O + 3MOP  (cytosol)
   KEGG R05070